blankName (saracardoso/Metabolic_Models): Fatty acid biosynthesis
Organism: Homo sapiens
62 reactions and 22 genes.

reaction | equation | compartment | EC | gene rule | PMID
MAR00709 | H2O + palmitoyl-CoA -> CoA + H+ + palmitate | peroxisome | 3.1.2.2, 3.1.2.22 | ACOT7 or ACOT2 or PPT1 or BAAT or ACOT4 or ACOT1 or ACOT6 or PPT2 or EGFL8 | 10092594, 6151837 Closed in the default model.
MAR02172 | dodecanoyl-[ACP] + H2O -> [ACP] + H+ + lauric acid | cytosol | 3.1.2.14, 3.1.2.21 | OLAH or FASN | - Closed in the default model.
MAR02150 | [ACP] + acetyl-CoA -> acetyl-[ACP] + CoA | cytosol | 2.3.1.85 | FASN | 11750882, 4452359, 6137188, 7567999, 7834997, 8962082
MAR02151 | [ACP] + malonyl-CoA -> CoA + malonyl-[ACP] | cytosol | 2.3.1.85, 2.3.1.39 | MCAT or FASN | 11750882, 12882974, 4452359, 6137188, 7567999, 7834997, 8962082
MAR02322: 3-Oxoacyl-Acp Synthase, Mitochondrial Polyunsaturated Fatty Acid Biosynthesis | H+ + hexadecanoyl-[ACP] + malonyl-[ACP] -> [ACP] + CO2 + 3-Oxostearoyl-ACP | cytosol | 2.3.1.85 | OXSM | 11750882, 4452359, 6137188, 7567999, 7834997, 8962082
MAR02323: Fatty Acid Synthase Polyunsaturated Fatty Acid Biosynthesis | H+ + NADPH + 3-Oxostearoyl-ACP -> NADP+ + 3-Hydroxystearoyl-ACP | cytosol | 2.3.1.85 | FASN | 11750882, 4452359, 6137188, 7567999, 7834997, 8962082
MAR02325: Fatty Acid Synthase Polyunsaturated Fatty Acid Biosynthesis | 3-Hydroxystearoyl-ACP -> H2O + (2E)-Octadecenoyl-ACP | cytosol | 2.3.1.85 | FASN | 7567999
MAR02327: Fatty Acid Synthase Polyunsaturated Fatty Acid Biosynthesis | H+ + NADPH + (2E)-Octadecenoyl-ACP -> NADP+ + Stearoyl-ACP | cytosol | 2.3.1.85 | FASN | 7567999
MAR02329: Oleoyl-Acp Hydrolase | H2O + Stearoyl-ACP -> [ACP] + H+ + stearate | cytosol | 2.3.1.85 | OLAH | 7567999
MAR02177 | H2O + tetradecanoyl-[ACP] -> [ACP] + H+ + myristic acid | cytosol | 3.1.2.14, 2.3.1.85 | OLAH or FASN | - Closed in the default model.
MAR02182 | H2O + hexadecanoyl-[ACP] -> [ACP] + H+ + palmitate | cytosol | 3.1.2.14, 2.3.1.85 | OLAH or FASN | 7567999 Closed in the default model.
MAR11305: Fas180 | 3 H+ + malonyl-CoA + 2 NADPH + palmitate -> CO2 + CoA + H2O + 2 NADP+ + stearate | cytosol | 2.7.1.91 | - | 22041191 Closed in the default model.
MAR02248 | H2O + tridecanoyl-[ACP] -> [ACP] + H+ + tridecylic acid | cytosol | 3.1.2.14, 2.3.1.85 | OLAH or FASN | - Closed in the default model.
MAR02253 | H2O + pentadecanoyl-[ACP] -> [ACP] + H+ + pentadecylic acid | cytosol | 3.1.2.14, 2.3.1.85 | OLAH or FASN | - Closed in the default model.
MAR02258 | H2O + heptadecanoyl-[ACP] -> [ACP] + H+ + margaric acid | cytosol | 3.1.2.14, 2.3.1.85 | OLAH or FASN | -
MAR00145: Fatty Acyl Coenzyme A Desaturase (N-C18:2CoA -> N-C18:3CoA) | H+ + linolenoyl-CoA + NADH + O2 -> (6Z,9Z,12Z,15Z)-octadecatetraenoyl-CoA + 2 H2O + NAD+ | cytosol | 1.14.19.1 | FADS2 | - Closed in the default model.
MAR00745: Fatty-Acyl Coenzyme A Elongation (N-C20:4CoA) | (6Z,9Z,12Z,15Z)-octadecatetraenoyl-CoA + 5 H+ + malonyl-CoA + 4 NADPH + O2 -> (8Z,11Z,14Z,17Z)-eicosatetraenoyl-CoA + CO2 + CoA + 3 H2O + 4 NADP+ | cytosol | 2.3.1.86 | ELOVL5 or ELOVL4 or ELOVL6 or ELOVL2 | 11138005, 15189125 Closed in the default model.
MAR00186: Fatty Acyl Coenzyme A Desaturase (N-C20:4CoA -> N-C20:5CoA) | (8Z,11Z,14Z,17Z)-eicosatetraenoyl-CoA + H+ + NADH + O2 -> (5Z,8Z,11Z,14Z,17Z)-eicosapentaenoyl-CoA + 2 H2O + NAD+ | cytosol | 1.14.19.1 | FADS1 | -
MAR00749: Fatty-Acyl Coenzyme A Elongation (N-C20:5CoA) | (5Z,8Z,11Z,14Z,17Z)-eicosapentaenoyl-CoA + 5 H+ + malonyl-CoA + 4 NADPH + O2 -> (7Z,10Z,13Z,16Z,19Z)-docosapentaenoyl-CoA + CO2 + CoA + 3 H2O + 4 NADP+ | cytosol | 2.3.1.86 | ELOVL5 or ELOVL4 or ELOVL6 or ELOVL2 | 11138005, 15189125 Closed in the default model.
MAR00152: Fatty Acyl Coenzyme A Desaturase (N-C18:2CoA -> N-C18:3CoA) | H+ + linoleoyl-CoA + NADH + O2 -> gamma-linolenoyl-CoA + 2 H2O + NAD+ | cytosol | 1.14.99.25 | FADS2 or FADS1 | - Closed in the default model.
MAR00743: Fatty-Acyl Coenzyme A Elongation (N-C18:3CoA) | gamma-linolenoyl-CoA + 5 H+ + malonyl-CoA + 4 NADPH + O2 -> CO2 + CoA + dihomo-gamma-linolenoyl-CoA + 3 H2O + 4 NADP+ | cytosol | 2.3.1.86 | ELOVL5 or ELOVL4 or ELOVL6 or ELOVL2 | 11138005, 15189125 Closed in the default model.
MAR00181: Fatty Acyl Coenzyme A Desaturase (N-C20:3CoA -> N-C20:4CoA) | dihomo-gamma-linolenoyl-CoA + H+ + NADH + O2 -> arachidonyl-CoA + 2 H2O + NAD+ | cytosol | 1.14.19.1 | FADS1 | -
MAR00747: Fatty-Acyl Coenzyme A Elongation (N-C20:4CoA) | arachidonyl-CoA + 5 H+ + malonyl-CoA + 4 NADPH + O2 -> (7Z,10Z,13Z,16Z)-docosatetraenoyl-CoA + CO2 + CoA + 3 H2O + 4 NADP+ | cytosol | 2.3.1.86 | ELOVL5 or ELOVL4 or ELOVL6 or ELOVL2 | 11138005, 15189125 Closed in the default model.
MAR00205: Fatty Acyl Coenzyme A Desaturase (N-C22:4CoA -> N-C22:5CoA) | H+ + NADH + O2 + (7Z,10Z,13Z,16Z)-docosatetraenoyl-CoA -> (4Z,7Z,10Z,13Z,16Z)-docosapentaenoyl-CoA + 2 H2O + NAD+ | peroxisome | 1.14.19.1 | - | -
MAR00218: Fatty Acyl Coenzyme A Desaturase (N-C22:5CoA -> N-C22:6CoA) | H+ + NADH + O2 + (7Z,10Z,13Z,16Z,19Z)-docosapentaenoyl-CoA -> (4Z,7Z,10Z,13Z,16Z,19Z)-docosahexaenoyl-CoA + 2 H2O + NAD+ | peroxisome | 1.14.19.1 | - | -
MAR01036: Fatty Acyl Coenzyme A Synthase (N-C8:0CoA), Lumped Reaction | acetyl-CoA + 9 H+ + 3 malonyl-CoA + 6 NADPH -> 3 CO2 + 3 CoA + 3 H2O + 6 NADP+ + octanoyl-CoA | cytosol | 2.3.1.86 | FASN | 11756679, 15507492, 2669958
MAR01012: Fatty Acyl Coenzyme A Synthase (N-C10:0CoA) | 3 H+ + malonyl-CoA + 2 NADPH + octanoyl-CoA -> CO2 + CoA + decanoyl-CoA + H2O + 2 NADP+ | cytosol | 2.3.1.86 | - | 11756679, 15507492, 2669958 Closed in the default model.
MAR01019: Fatty-Acyl Coenzyme A Synthase (N-C12:0CoA) | decanoyl-CoA + 3 H+ + malonyl-CoA + 2 NADPH -> CO2 + CoA + H2O + lauroyl-CoA + 2 NADP+ | cytosol | 2.3.1.86 | - | 11756679, 15507492 Closed in the default model.
MAR01024: Fatty-Acyl Coenzyme A Synthase (N-C14:0CoA) | 3 H+ + lauroyl-CoA + malonyl-CoA + 2 NADPH -> CO2 + CoA + H2O + myristoyl-CoA + 2 NADP+ | cytosol | 2.3.1.86 | - | 11756679, 15507492, 2669958 Closed in the default model.
MAR01031: Fatty-Acyl Coenzyme A Synthase (N-C16:0CoA) | 3 H+ + malonyl-CoA + myristoyl-CoA + 2 NADPH -> CO2 + CoA + H2O + 2 NADP+ + palmitoyl-CoA | cytosol | 2.3.1.86 | - | 11756679, 15507492, 2669958 Closed in the default model.
MAR00144: Palmitoyl Coenzyme A Desaturase (N-C16:0CoA -> N-C16:1CoA) | H+ + NADH + O2 + palmitoyl-CoA -> 2 H2O + NAD+ + palmitoleoyl-CoA | cytosol | 1.14.19.1 | SCD | 14967823 Closed in the default model.
MAR03618: RE3241C | H+ + malonyl-CoA + palmitoleoyl-CoA -> CO2 + CoA + 3-Oxo-Cis-9-Octadecenoyl Coenzyme A | cytosol | 2.3.1.16 | ELOVL5 or ELOVL4 or ELOVL6 or ELOVL2 | 10970790 Closed in the default model.
MAR03620: RE3242C | H+ + NADPH + 3-Oxo-Cis-9-Octadecenoyl Coenzyme A -> NADP+ + 3(S)-Hydroxy-Cis-9-Octadecenoyl Coenzyme A | cytosol | 2.3.1.16 | - | 10970790 Closed in the default model.
MAR03623: RE3243C | 3(S)-Hydroxy-Cis-9-Octadecenoyl Coenzyme A -> H2O + Trans,Cis-2,9-Octadecadienoyl Coenzyme A | cytosol | 4.2.1.17 | - | 10970790, 11567032, 2114179 Closed in the default model.
MAR03745: RE3244C | H+ + NADPH + Trans,Cis-2,9-Octadecadienoyl Coenzyme A -> NADP+ + oleoyl-CoA | cytosol | 5.1.99.4 | - | 10970790 Closed in the default model.
MAR00149: Fatty Acyl Coenzyme A Desaturase (N-C18:1CoA -> N-C18:2CoA) | H+ + NADH + O2 + oleoyl-CoA -> (6Z,9Z)-octadecadienoyl-CoA + 2 H2O + NAD+ | cytosol | 1.14.99.25 | FADS2 | - Closed in the default model.
MAR01032: Fatty-Acyl Coenzyme A Synthase (N-C18:0CoA) | 3 H+ + malonyl-CoA + 2 NADPH + palmitoyl-CoA -> CO2 + CoA + H2O + 2 NADP+ + stearoyl-CoA | cytosol | 2.3.1.86 | - | 11756679, 15507492, 2669958 Closed in the default model.
MAR00146: Stearoyl Coenzyme A Desaturase (N-C18:0CoA -> N-C18:1CoA) | H+ + NADH + O2 + stearoyl-CoA -> 2 H2O + NAD+ + oleoyl-CoA | cytosol | 1.14.19.1 | SCD | 14967823 Closed in the default model.
MAR00147: Stearoyl Coenzyme A Desaturase (N-C18:0CoA -> N-C18:1CoA) | H+ + NADH + O2 + stearoyl-CoA -> 2 H2O + NAD+ + 11-Octadecenoyl Coenzyme A | cytosol | 1.14.19.1 | SCD | 14967823
MAR00150: Fatty Acyl Coenzyme A Desaturase (N-C18:1CoA -> N-C18:2CoA) | H+ + NADH + O2 + 11-Octadecenoyl Coenzyme A -> (6Z,9Z)-octadecadienoyl-CoA + 2 H2O + NAD+ | cytosol | 1.14.19.1 | FADS2 | - Closed in the default model.
MAR00148: Stearoyl Coenzyme A Desaturase (N-C18:0CoA -> N-C18:1CoA) | H+ + NADH + O2 + stearoyl-CoA -> (2E)-octadecenoyl-CoA + 2 H2O + NAD+ | cytosol | 1.14.19.1 | SCD | 14967823 Closed in the default model.
MAR00151: Fatty Acyl Coenzyme A Desaturase (N-C18:1CoA -> N-C18:2CoA) | (2E)-octadecenoyl-CoA + H+ + NADH + O2 -> (6Z,9Z)-octadecadienoyl-CoA + 2 H2O + NAD+ | cytosol | 1.14.99.25 | FADS2 | -
MAR09938: Desaturation of Myristic Acid to 9-Tetradecenoic Acid | H+ + myristoyl-CoA + NADH + O2 -> 2 H2O + NAD+ + Tetradecenoyl Coenzyme A (N-C14:1) | cytosol | 1.14.19.1 | FADS2 | - Closed in the default model.
MAR01471: B-Ketoacyl Synthetase (Palmitate, N-C16:0) | acetyl-CoA + 20 H+ + 7 malonyl-CoA + 14 NADPH -> 7 CO2 + 8 CoA + 6 H2O + 14 NADP+ + palmitate | cytosol | 2.3.1.85 | - | 11756679, 15507492, 2669958 Closed in the default model.
MAR02185: (3R)-3-Hydroxytetradecanoyl-[Acyl-Carrier-Protein]:NADP+ Oxidoreductase Fatty Acid Biosynthesis | HMA + NADP+ -> 3-oxotetradecanoyl-[ACP] + H+ + NADPH | cytosol | 2.3.1.85 | FASN | 11750882, 4452359, 6137188, 7567999, 7834997, 8962082
MAR02494: RE0569E | H+ + malonyl-CoA + eicosanoyl-CoA -> CO2 + CoA + 3-oxodocosanoyl-CoA | extracellular | - | LOXL2 | 10479480
MAR03619: RE3241R | H+ + malonyl-CoA + palmitoleoyl-CoA -> CO2 + CoA + 3-Oxo-Cis-9-Octadecenoyl Coenzyme A | endoplasmic reticulum | 2.3.1.16 | ELOVL5 or ELOVL1 or ELOVL6 or ELOVL2 | 10970790
MAR03621: RE3242R | H+ + NADPH + 3-Oxo-Cis-9-Octadecenoyl Coenzyme A <-> NADP+ + 3(S)-Hydroxy-Cis-9-Octadecenoyl Coenzyme A | endoplasmic reticulum | 4.2.1.17 | ELOVL1 | 10970790
MAR03624: RE3243R | 3(S)-Hydroxy-Cis-9-Octadecenoyl Coenzyme A <-> H2O + Trans,Cis-2,9-Octadecadienoyl Coenzyme A | endoplasmic reticulum | 4.2.1.17 | ELOVL1 | 10970790, 11567032, 2114179
MAR03749: RE3244R | H+ + NADPH + Trans,Cis-2,9-Octadecadienoyl Coenzyme A <-> NADP+ + oleoyl-CoA | endoplasmic reticulum | - | ELOVL1 | 10970790
MAR03604: RE3224R | H+ + malonyl-CoA + oleoyl-CoA -> CO2 + CoA + 3-oxo-11-cis-eicosenoyl-CoA | endoplasmic reticulum | - | ELOVL5 or ELOVL1 or ELOVL6 or ELOVL2 | 10970790
MAR03607: RE3227R | H+ + NADPH + 3-oxo-11-cis-eicosenoyl-CoA <-> NADP+ + 3(S)-hydroxy-11-cis-eicosenoyl-CoA | endoplasmic reticulum | - | ELOVL1 | 10970790
MAR03608: RE3228R | 3(S)-hydroxy-11-cis-eicosenoyl-CoA <-> H2O + trans,cis-2,11-eicosadienoyl-CoA | endoplasmic reticulum | - | ELOVL1 | 10970790
MAR03609: RE3229R | H+ + NADPH + trans,cis-2,11-eicosadienoyl-CoA <-> (11Z)-eicosenoyl-CoA + NADP+ | endoplasmic reticulum | - | ELOVL1 | 10970790
MAR03605: RE3225R | (11Z)-eicosenoyl-CoA + H+ + malonyl-CoA -> CO2 + CoA + 3-oxo-13cis-docosenoyl-CoA | endoplasmic reticulum | - | ELOVL5 or ELOVL1 or ELOVL6 or ELOVL2 | 10970790
MAR03610: RE3230R | H+ + NADPH + 3-oxo-13cis-docosenoyl-CoA <-> NADP+ + 3(S)-hydroxy-13-cis-docosenoyl-CoA | endoplasmic reticulum | - | ELOVL1 | 10970790
MAR03611: RE3231R | 3(S)-hydroxy-13-cis-docosenoyl-CoA <-> H2O + trans,cis-2,13-docosadienoyl-CoA | endoplasmic reticulum | - | ELOVL1 | 10970790
MAR03612: RE3232R | H+ + NADPH + trans,cis-2,13-docosadienoyl-CoA <-> (13Z)-docosenoyl-CoA + NADP+ | endoplasmic reticulum | - | ELOVL1 | 10970790
MAR03606: RE3226R | (13Z)-docosenoyl-CoA + H+ + malonyl-CoA -> CO2 + CoA + 3-oxo-cis-15-tetracosaenoyl-CoA | endoplasmic reticulum | - | ELOVL5 or ELOVL1 or ELOVL6 or ELOVL2 | 10970790
MAR03615: RE3234R | H+ + NADPH + 3-oxo-cis-15-tetracosaenoyl-CoA <-> NADP+ + 3(S)-hydroxy-cis-15-tetracosaenoyl-CoA | endoplasmic reticulum | 1.1.1.35 | ELOVL1 | 10970790
MAR03616: RE3235R | 3(S)-hydroxy-cis-15-tetracosaenoyl-CoA <-> H2O + trans,cis-2,15-tetracosadienoyl-CoA | endoplasmic reticulum | 1.1.1.35 | ELOVL1 | 10970790
MAR03617: RE3236R | H+ + NADPH + trans,cis-2,15-tetracosadienoyl-CoA <-> (15Z)-tetracosenoyl-CoA + NADP+ | endoplasmic reticulum | - | ELOVL1 | 10970790